Pathway: Biotin metabolism - Saccharolobus solfataricus SULA
KEGG pathway ssoa00780
Organism: Saccharolobus solfataricus SULA (Prokaryotes > Archaea > Thermoproteota > Saccharolobus)
The steps and any description are KEGG's general ones. This genome's genes are matched to them by orthology.
Class: Metabolism > Metabolism of cofactors and vitamins

[Reactions]
- 3-Ketoglutaryl-[acp] methyl ester => 3-Hydroxyglutaryl-[acp] methyl ester. 3-Ketoglutaryl-[acp] methyl ester + NADPH + H+ <=> 3-Hydroxyglutaryl-[acp] methyl ester + NADP+ (R10116, EC 1.1.1.100). Catalysed by 3-oxoacyl-[acyl-carrier protein] reductase: SULA_0302, SULA_0088, fabG (SULA_0892), SULA_1985.
- 3-Ketopimeloyl-[acp] methyl ester => 3-Hydroxypimeloyl-[acp] methyl ester. 3-Ketopimeloyl-[acp] methyl ester + NADPH + H+ <=> 3-Hydroxypimeloyl-[acp] methyl ester + NADP+ (R10120, EC 1.1.1.100). Catalysed by 3-oxoacyl-[acyl-carrier protein] reductase: SULA_0302, SULA_0088, fabG, SULA_1985.
- Biotin => Biotinyl-5'-AMP. ATP + Biotin <=> Diphosphate + Biotinyl-5'-AMP (R01074, EC 6.3.4.15). Catalysed by BirA family transcriptional regulator, biotin operon repressor / biotin---[acetyl-CoA-carboxylase] ligase: SULA_1748.
- Biotinyl-5'-AMP => Holo-[carboxylase]. Biotinyl-5'-AMP + Apo-[carboxylase] <=> AMP + Holo-[carboxylase] (R05145, EC 6.3.4.15). Catalysed by BirA family transcriptional regulator, biotin operon repressor / biotin---[acetyl-CoA-carboxylase] ligase: SULA_1748.
